One subsystem of Megasphaera_elsdenii (ChildrenGutMicrobialGEMs), a genome-scale metabolic model of Megasphaera elsdenii: 11 reactions.

reaction | equation | compartment | EC | gene rule | PMID
2-Deoxy-D-ribose 1-phosphate 1,5-phosphomutase | deoxyribose-1-phosphate <=> deoxyribose-5-phosphate | cyrosol | 5.4.2.7 | - | -
ATP:2-dehydro-3-deoxy-D-gluconate 6-phosphotransferase | ATP + 2-keto-3-deoxygluconate <=> ADP + 2-Keto-3-deoxy-6-phosphogluconate | cyrosol | 2.7.1.45 | - | -
2-dehydro-3-deoxy-D-gluconate-6-phosphate | 2-Keto-3-deoxy-6-phosphogluconate <=> Glyceraldehyde3-phosphate + Pyruvate | cyrosol | 4.1.2.- | - | -
Sedoheptulose-7-phosphate:D-glyceraldehyde-3-phosphate | Sedoheptulose7-phosphate + Glyceraldehyde3-phosphate <=> D-Xylulose5-phosphate + ribose-5-phosphate | cyrosol | 2.2.1.1 | - | -
ATP:D-ribose-5-phosphate pyrophosphotransferase | ATP + ribose-5-phosphate <=> AMP + PRPP | cyrosol | 2.7.6.1 | - | -
D-Ribose-5-phosphate ketol-isomerase | ribose-5-phosphate <=> D-Ribulose5-phosphate | cyrosol | 5.3.1.6 | - | -
D-Ribulose-5-phosphate 3-epimerase | D-Ribulose5-phosphate <=> D-Xylulose5-phosphate | cyrosol | 5.1.3.1 | - | -
D-Ribose 1,5-phosphomutase | Ribose 1-phosphate <=> ribose-5-phosphate | cyrosol | 5.4.2.2 | - | -
2-Deoxy-D-ribose-5-phosphate acetaldehyde-lyase | Acetaldehyde + Glyceraldehyde3-phosphate => deoxyribose-5-phosphate | cyrosol | 4.1.2.4 | unknown gene | -
ATP:D-Gluconate 6-phosphotransferase | ATP + GLCN <=> ADP + 6-Phospho-D-gluconate | cyrosol | 2.7.1.12 | - | -
6-Phospho-D-gluconate:NADP+ 2-oxidoreductase (decarboxylating) | NADP + 6-Phospho-D-gluconate => CO2 + NADPH + D-Ribulose5-phosphate | cyrosol | 1.1.1.44 | - | -

Subsystem: Pentose phosphate pathway